AGORA 1.03 Escherichia coli O157:H7 str. Sakai: Heme synthesis
Organism: Escherichia coli O157:H7 str. Sakai
9 reactions and 8 genes.

1. Ferrochelatase, Cytosol (FCLTc)
   Fe2+ + Protoporphyrin → 2 H+ + Protoheme  (cytosol)
   Genes: 386585.9.peg.635

2. Heme O synthase (HEMEOS), EC 2.5.1.-
   Farnesyl diphosphate + H2O + Protoheme → Heme O + Diphosphate  (cytosol)
   Genes: 386585.9.peg.583

3. glutamate-1-semialdehyde aminotransferase (G1SAT), EC 5.4.3.8
   L-Glutamate 1-semialdehyde ⇌ 5-Amino-4-oxopentanoate  (cytosol)
   Genes: 386585.9.peg.258

4. Porphobilinogen Synthase (PPBNGS), EC 4.2.1.24
   2 5-Amino-4-oxopentanoate → 2 H2O + H+ + Porphobilinogen  (cytosol)
   Genes: 386585.9.peg.518

5. Hydroxymethylbilane Synthase (HMBS), EC 2.5.1.61, 4.3.1.8
   H2O + 4 Porphobilinogen → Hydroxymethylbilane + 4 Ammonium  (cytosol)
   Genes: 386585.9.peg.4941

6. Uroporphyrinogen-Iii Synthase (UPP3S), EC 4.2.1.75
   Hydroxymethylbilane → H2O + Uroporphyrinogen III  (cytosol)
   Genes: 386585.9.peg.4940

7. Uroporphyrinogen Decarboxylase (Uroporphyrinogen Iii) (UPPDC1), EC 4.1.1.37
   4 H+ + Uroporphyrinogen III → 4 CO2 + Coproporphyrinogen III  (cytosol)
   Genes: 386585.9.peg.5145

8. Coproporphyrinogen Oxidase (O2 Required) (CPPPGO), EC 1.3.3.3
   Coproporphyrinogen III + 2 H+ + O2 → 2 CO2 + 2 H2O + Protoporphyrinogen IX  (cytosol)
   Genes: 386585.9.peg.3454

9. uroporphyrinogen decarboxylase (uroporphyrinogen I) (UPPDC2b)
   UroporphyrinogenI + 4 H+ → 4 CO2 + Coproporphyrinogen I  (cytosol)
   Genes: 386585.9.peg.5145